Model Exported from COBRA Toolbox (emilpaulitz/PCM): Lightreactions
Organism: an organism or community that the file does not name
7 reactions and 60 genes.

- H2O, water + Adenosine 5-triphosphate → Adenosine 5-diphosphate + Orthophosphate + H+, proton in the chloroplast. ATP phosphohydrolase (EC 3.6.1.5, 3.6.1.8, 3.6.1.15, 3.6.1.-, 7.1.2.2), encoded by ATBur_0_1G28420 and ATBur_0_5G64920.
- Adenosine 5-diphosphate [chloroplast] + Orthophosphate [chloroplast] + 4 H+, proton [thylakoidLumen] ⇌ H2O, water [chloroplast] + Adenosine 5-triphosphate [chloroplast] + 3 H+, proton [chloroplast]. ATPase_h (EC 3.6.3.14), no gene assigned. Rhea 13065, 13066; KEGG R00086; MetaNetX MNXR153054.
- 2 H2O, water [chloroplast] + 4 H+, proton [chloroplast] + 4 Photon [chloroplast] + 2 Plastoquinone-9 [chloroplast] → O2, oxygen [chloroplast] + 2 Plastoquinol-9 [chloroplast] + 4 H+, proton [thylakoidLumen]. photosystem II (EC 1.10.3.9), encoded by (ATBur_0_1G15490 and ATBur_0_1G42440 and ATBur_0_1G60250 and ATBur_0_1G70940 and ATBur_0_2G13870 and ATBur_0_2G29520 and ATBur_0_3G30320 and ATBur_0_3G46190 and ATBur_0_4G14090 and AtCg00020 and AtCg00070 and AtCg00080 and AtCg00220 and AtCg00270 and AtCg00280 and AtCg00300 and AtCg00550 and AtCg00560 and AtCg00570 and AtCg00580 and AtCg00680 and AtCg00690 and AtCg00700 and AtCg00710) or (ATBur_0_1G15490 and ATBur_0_1G42440 and ATBur_0_1G60250 and ATBur_0_1G70940 and ATBur_0_2G13870 and ATBur_0_2G29520 and ATBur_0_3G30320 and ATBur_0_3G46190 and ATBur_0_4G28370 and AtCg00020 and AtCg00070 and AtCg00080 and AtCg00220 and AtCg00270 and AtCg00280 and AtCg00300 and AtCg00550 and AtCg00560 and AtCg00570 and AtCg00580 and AtCg00680 and AtCg00690 and AtCg00700 and AtCg00710) or (ATBur_0_1G15490 and ATBur_0_1G42440 and ATBur_0_1G60250 and ATBur_0_1G70940 and ATBur_0_2G13870 and ATBur_0_2G29520 and ATBur_0_3G30320 and ATBur_0_4G14090 and ATBur_0_5G65270 and AtCg00020 and AtCg00070 and AtCg00080 and AtCg00220 and AtCg00270 and AtCg00280 and AtCg00300 and AtCg00550 and AtCg00560 and AtCg00570 and AtCg00580 and AtCg00680 and AtCg00690 and AtCg00700 and AtCg00710) or (ATBur_0_1G15490 and ATBur_0_1G42440 and ATBur_0_1G60250 and ATBur_0_1G70940 and ATBur_0_2G13870 and ATBur_0_2G29520 and ATBur_0_3G30320 and ATBur_0_4G28370 and ATBur_0_5G65270 and AtCg00020 and AtCg00070 and AtCg00080 and AtCg00220 and AtCg00270 and AtCg00280 and AtCg00300 and AtCg00550 and AtCg00560 and AtCg00570 and AtCg00580 and AtCg00680 and AtCg00690 and AtCg00700 and AtCg00710). KEGG R09503; MetaNetX MNXR112923.
- 2 H+, proton [chloroplast] + 2 Oxidized plastocyanin [chloroplast] + Plastoquinol-9 [chloroplast] → 2 Reduced plastocyanin [chloroplast] + Plastoquinone-9 [chloroplast] + 4 H+, proton [thylakoidLumen]. Plastoquinol:oxidized-plastocyanin oxidoreductase (EC 7.1.1.6), encoded by ATBur_0_4G13480. KEGG R08409.
- Oxidized ferredoxin + Photon + Reduced plastocyanin → Reduced ferredoxin + Oxidized plastocyanin in the chloroplast. photosystem I (EC 1.97.1.12), encoded by (ATBur_0_1G12070 and ATBur_0_1G17180 and ATBur_0_1G36960 and ATBur_0_1G37860 and ATBur_0_1G47470 and ATBur_0_1G50670 and ATBur_0_2G19950 and ATBur_0_2G45470 and ATBur_0_4G19890 and ATBur_0_5G62670 and AtCg00340 and AtCg00350 and AtCg00510 and AtCg00630 and AtCg01060) or (ATBur_0_1G12070 and ATBur_0_1G17180 and ATBur_0_1G36960 and ATBur_0_1G37860 and ATBur_0_1G50670 and ATBur_0_2G19950 and ATBur_0_2G45470 and ATBur_0_3G25330 and ATBur_0_4G19890 and ATBur_0_5G62670 and AtCg00340 and AtCg00350 and AtCg00510 and AtCg00630 and AtCg01060) or (ATBur_0_1G12070 and ATBur_0_1G17180 and ATBur_0_1G36960 and ATBur_0_1G37860 and ATBur_0_1G47470 and ATBur_0_1G50670 and ATBur_0_2G45470 and ATBur_0_4G19890 and ATBur_0_4G36030 and ATBur_0_5G62670 and AtCg00340 and AtCg00350 and AtCg00510 and AtCg00630 and AtCg01060) or (ATBur_0_1G17180 and ATBur_0_1G36960 and ATBur_0_1G37860 and ATBur_0_1G47470 and ATBur_0_1G50670 and ATBur_0_2G19950 and ATBur_0_2G45470 and ATBur_0_4G12970 and ATBur_0_4G19890 and ATBur_0_5G62670 and AtCg00340 and AtCg00350 and AtCg00510 and AtCg00630 and AtCg01060) or (ATBur_0_1G12070 and ATBur_0_1G17180 and ATBur_0_1G36960 and ATBur_0_1G37860 and ATBur_0_1G50670 and ATBur_0_2G45470 and ATBur_0_3G25330 and ATBur_0_4G19890 and ATBur_0_4G36030 and ATBur_0_5G62670 and AtCg00340 and AtCg00350 and AtCg00510 and AtCg00630 and AtCg01060) or (ATBur_0_1G17180 and ATBur_0_1G36960 and ATBur_0_1G37860 and ATBur_0_1G50670 and ATBur_0_2G19950 and ATBur_0_2G45470 and ATBur_0_3G25330 and ATBur_0_4G12970 and ATBur_0_4G19890 and ATBur_0_5G62670 and AtCg00340 and AtCg00350 and AtCg00510 and AtCg00630 and AtCg01060) or (ATBur_0_1G17180 and ATBur_0_1G36960 and ATBur_0_1G37860 and ATBur_0_1G47470 and ATBur_0_1G50670 and ATBur_0_2G45470 and ATBur_0_4G12970 and ATBur_0_4G19890 and ATBur_0_4G36030 and ATBur_0_5G62670 and AtCg00340 and AtCg00350 and AtCg00510 and AtCg00630 and AtCg01060) or (ATBur_0_1G17180 and ATBur_0_1G36960 and ATBur_0_1G37860 and ATBur_0_1G50670 and ATBur_0_2G45470 and ATBur_0_3G25330 and ATBur_0_4G12970 and ATBur_0_4G19890 and ATBur_0_4G36030 and ATBur_0_5G62670 and AtCg00340 and AtCg00350 and AtCg00510 and AtCg00630 and AtCg01060). KEGG R09542; MetaNetX MNXR112961.
- Nicotinamide adenine dinucleotide phosphate + H+, proton + 2 Reduced ferredoxin ⇌ Nicotinamide adenine dinucleotide phosphate - reduced + 2 Oxidized ferredoxin in the chloroplast. Ferredoxin:NADP+ oxidoreductase (EC 1.18.1.2), encoded by ATBur_0_1G28420 and ATBur_0_5G64920. KEGG R01195; MetaNetX MNXR99609.
- 6 H+, proton [chloroplast] + 2 Reduced ferredoxin [chloroplast] + Plastoquinone-9 [chloroplast] → 2 Oxidized ferredoxin [chloroplast] + Plastoquinol-9 [chloroplast] + 4 H+, proton [thylakoidLumen]. ferredoxin---quinone oxidoreductase (H+-translocating); NDH-1L complex; 7.1.1.10 (EC 7.1.1.-), encoded by ATBur_0_1G22800 or ATBur_0_1G24620 or ATBur_0_1G27260 or ATBur_0_1G63120 or ATBur_0_1G66970 or ATBur_0_2G38110 or ATBur_0_3G10510 or ATBur_0_3G25450 or ATBur_0_4G45060 or ATBur_0_4G46820 or ATBur_0_5G21050 or ATBur_0_5G43000 or ATBur_0_5G57010. 10.7554/eLife.49305

Genes: ATBur_0_1G28420, ATBur_0_5G64920, ATBur_0_4G13480, ATBur_0_1G12070, ATBur_0_1G17180, ATBur_0_1G36960, ATBur_0_1G37860, ATBur_0_1G47470, ATBur_0_1G50670, ATBur_0_2G19950, ATBur_0_2G45470, ATBur_0_4G19890, ATBur_0_5G62670, AtCg00340, AtCg00350, AtCg00510, AtCg00630, AtCg01060, ATBur_0_3G25330, ATBur_0_4G36030, ATBur_0_4G12970, ATBur_0_1G15490, ATBur_0_1G42440, ATBur_0_1G60250, ATBur_0_1G70940, ATBur_0_2G13870, ATBur_0_2G29520, ATBur_0_3G30320, ATBur_0_3G46190, ATBur_0_4G14090, AtCg00020, AtCg00070, AtCg00080, AtCg00220, AtCg00270, AtCg00280, AtCg00300, AtCg00550, AtCg00560, AtCg00570, AtCg00580, AtCg00680, AtCg00690, AtCg00700, AtCg00710, ATBur_0_4G28370, ATBur_0_5G65270, ATBur_0_1G22800, ATBur_0_1G24620, ATBur_0_1G27260, ATBur_0_1G63120, ATBur_0_1G66970, ATBur_0_2G38110, ATBur_0_3G10510, ATBur_0_3G25450, ATBur_0_4G45060, ATBur_0_4G46820, ATBur_0_5G21050, ATBur_0_5G43000, ATBur_0_5G57010